Zeatin biosynthesis in Blattabacterium sp. (Blatta orientalis) str. Tarazona
Subsystem of Path2Models BMID000000142541, a genome-scale metabolic model of Blattabacterium sp. (Blatta orientalis) str. Tarazona. It holds 1 reaction and 1 gene.
The model assigns no subsystems; reactions are grouped by the KEGG pathway of their KEGG reaction, so a group may be only a fragment of its pathway. Arrows are two-way because the pipeline did not curate directions.

1. delta2-isopentenyl-diphosphate:tRNA isopentenyltransferase, EC 2.5.1.75, 2.5.1.8
   Dimethylallyl diphosphate + polynucleotide ⇌ diphosphate(3-) + tRNA containing 6-isopentenyladenosine  (intracellular)
   Genes: BLBBOR_187